571438.0 (lanl/friendlyNets): Starch and sucrose metabolism
Organism: Desulfovibrio legallii
3 reactions and 3 genes.
The model file names no subsystems; reactions are grouped by the subsystem or pathway that their identifiers have in BiGG, VMH, KEGG or MetaCyc, so a group may be only a fragment of its pathway.

- Maltose <-> TRHL in the cytosol. Maltose alpha-D-glucosylmutase (EC 5.4.99.16), encoded by SDF52107.1.
- Phosphate + Maltose <-> D-Glucose + beta-D-Glucose 1-phosphate in the cytosol. Maltose:phosphate 1-beta-D-glucosyltransferase (EC 2.4.1.8), encoded by SDF18228.1.
- CTP + Glucose-1-phosphate -> PPi + CDP-glucose in the cytosol. CTP:alpha-D-glucose-1-phosphate cytidylyltransferase (EC 2.7.7.33), encoded by SDF72526.1.